Beta-alanine metabolism in Homo sapiens
Subsystem of blankName (saracardoso/Metabolic_Models), a genome-scale metabolic model of Homo sapiens. It holds 13 reactions and 19 genes.

1. MAR04078, EC 1.5.3.17
   H2O + O2 + spermine → 3-amino-propanal + H2O2 + spermidine  (cytosol)
   Genes: SMOX

2. MAR04079, EC 1.2.1.3
   3-amino-propanal + H2O + NADP+ → beta-alanine + 2 H+ + NADPH  (cytosol)
   Genes: ALDH3A2 or ALDH2 or ALDH1B1 or ALDH9A1 or ALDH7A1 Closed in the default model.

3. MAR04425, EC 6.3.2.11
   ATP + beta-alanine + histidine → AMP + carnosine + H+ + PPi  (cytosol)
   Genes: CARNS1
   Evidence: PMID 448355, 487087

4. MAR04427, EC 3.4.13.3, 3.4.13.20
   carnosine + H2O → beta-alanine + histidine  (cytosol)
   Genes: CNDP2 or CNDP1
   Evidence: PMID 2334521, 4026801 Closed in the default model.

5. MAR07993, EC 1.2.1.3
   3-amino-propanal + H2O + NAD+ → beta-alanine + 2 H+ + NADH  (cytosol)
   Genes: ALDH3A2 or ALDH2 or ALDH1B1 or ALDH9A1 or ALDH7A1

6. MAR07991
   H2O + O2 + spermidine → 1,3-diaminopropane + 4-aminobutanal + H2O2  (cytosol)

7. MAR07992, EC 1.4.3.6, 1.4.3.21, 1.4.3.22
   1,3-diaminopropane + H2O + O2 → 3-amino-propanal + H+ + H2O2 + NH3  (cytosol)
   Genes: AOC1 or AOC3 or AOC2 Closed in the default model.

8. 1, 3-Diaminopropane:Oxygen Oxidoreductase (Deaminating), EC 1.4.3.6
   1,3-diaminopropane + H2O + O2 → 3-amino-propanal + H2O2 + NH4+  (cytosol)
   Genes: AOC1 or AOC3 or AOC2
   Evidence: PMID 15035803, 8920635, 9653080 Closed in the default model.

9. MAR04689
   4-aminobutanal + H2O + NAD+ → 4-aminobutyrate + 2 H+ + NADH  (cytosol)
   Genes: ALDH9A1

10. MAR04174, EC 4.1.1.11, 4.1.1.15
   aspartate + H+ → beta-alanine + CO2  (cytosol)
   Genes: GAD1 or GAD2
   Evidence: PMID 10411630, 12887686, 1516767, 2878977, 6387051, 6707648 Closed in the default model.

11. MAR04330, EC 2.6.1.55, 2.6.1.19
   3-oxopropanoate + glutamate ⇌ AKG + beta-alanine  (mitochondria)
   Genes: ABAT
   Evidence: PMID 10447691, 23842, 3113494, 3132542, 4154214, 4719123, 7851425

12. MAR04347, EC 3.5.1.6
   3-ureidopropionate + H+ + H2O → beta-alanine + CO2 + NH3  (cytosol)
   Genes: UPB1
   Evidence: PMID 10542323, 15638804, 3678231 Closed in the default model.

13. MAR04735, EC 4.2.1.17
   acrylyl-CoA + H2O ⇌ 3-hydroxypropionyl-CoA  (mitochondria)
   Genes: HADHA and EHHADH and ECHS1
   Evidence: PMID 10671535

Genes: SMOX, ALDH3A2, ALDH2, ALDH1B1, ALDH9A1, ALDH7A1, GAD1, GAD2, ABAT, UPB1, CARNS1, CNDP2, CNDP1, HADHA, EHHADH, ECHS1, AOC1, AOC3, AOC2